One subsystem of Buchnera aphidicola str. APS (Acyrthosiphon pisum) (ModelSEED/ProjectNotebooks), a genome-scale metabolic model of Buchnera aphidicola str. APS (Acyrthosiphon pisum): 17 reactions and 16 genes.
The model file names no subsystems; reactions are grouped by the subsystem or pathway that their identifiers have in BiGG, VMH, KEGG or MetaCyc, so a group may be only a fragment of its pathway.

- Shikimate + NADP <-> NADPH + H+ + 3-Dehydroshikimate in the cytosol. Shikimate:NADP+ 5-oxidoreductase (EC 1.1.1.25, 1.1.1.282), encoded by peg_468.
- Shikimate + ATP <-> 3-phosphoshikimate + ADP in the cytosol. ATP:shikimate 3-phosphotransferase (EC 2.7.1.71), encoded by peg_514.
- 3-phosphoshikimate + Phosphoenolpyruvate <-> H+ + Phosphate + 5-O--1-Carboxyvinyl-3-phosphoshikimate in the cytosol. Phosphoenolpyruvate:3-phosphoshikimate (EC 2.5.1.19), encoded by peg_301.
- 5-O--1-Carboxyvinyl-3-phosphoshikimate -> H+ + Chorismate + Phosphate in the cytosol. 5-O-(1-Carboxyvinyl)-3-phosphoshikimate phosphate-lyase (EC 4.2.3.5), encoded by peg_98.
- Chorismate + NH3 -> H2O + Pyruvate + H+ + Anthranilate in the cytosol. Chorismate pyruvate-lyase (amino-accepting) (EC 4.1.3.27), encoded by peg_1 or peg_3 or peg_2.
- Anthranilate + PRPP -> N-5-phosphoribosyl-anthranilate + PPi in the cytosol. N-(5-Phospho-D-ribosyl)anthranilate:pyrophosphate (EC 2.4.2.18), encoded by peg_272.
- N-5-phosphoribosyl-anthranilate <-> 1-(2-carboxyphenylamino)-1-deoxyribulose 5-phosphate in the cytosol. N-(5-Phospho-beta-D-ribosyl)anthranilate ketol-isomerase (EC 5.3.1.24), encoded by peg_271.
- H+ + 1-(2-carboxyphenylamino)-1-deoxyribulose 5-phosphate -> H2O + Indoleglycerol phosphate + CO2 in the cytosol. 1-(2-Carboxyphenylamino)-1-deoxy-D-ribulose-5-phosphate (EC 4.1.1.48), encoded by peg_271.
- Indoleglycerol phosphate <-> Glyceraldehyde3-phosphate + indol in the cytosol. (1S,2R)-1-C-(indol-3-yl)glycerol 3-phosphate (EC 4.1.2.8, 4.2.1.20), encoded by peg_270 and peg_269.
- L-Serine + indol <-> H2O + L-Tryptophan in the cytosol. L-Serine hydro-lyase (adding indoleglycerol-phosphate) (EC 4.2.1.122, 4.2.1.20), encoded by peg_270 and peg_269.
- L-Glutamine + Chorismate -> Pyruvate + H+ + Anthranilate + L-Glutamate in the cytosol. Chorismate pyruvate-lyase (amino-accepting) (EC 4.1.3.27), encoded by peg_1 or peg_3 or peg_2.
- Chorismate -> Prephenate in the cytosol. Chorismate pyruvatemutase (EC 5.4.99.5), encoded by peg_377.
- Prephenate + H+ -> H2O + Phenylpyruvate + CO2 in the cytosol. Prephenate hydro-lyase (decarboxylating) (EC 4.2.1.51, 4.2.1.91), encoded by peg_377.
- Prephenate + NAD -> NADH + p-hydroxyphenylpyruvate + CO2 in the cytosol. Prephenate:NAD+ oxidoreductase(decarboxylating) (EC 1.3.1.12), encoded by GAP.
- H2O + D-Erythrose4-phosphate + Phosphoenolpyruvate -> H+ + Phosphate + DAHP in the cytosol. Phosphoenolpyruvate:D-erythrose-4-phosphate (EC 2.5.1.54, 4.1.2.15), encoded by peg_124 or peg_377.
- DAHP -> 5-Dehydroquinate + H+ + Phosphate in the cytosol. 2-Dehydro-3-deoxy-D-arabino-heptonate 7-phosphate phosphate-lyase (EC 4.2.3.4), encoded by peg_513.
- 5-Dehydroquinate -> H2O + 3-Dehydroshikimate in the cytosol. 3-Dehydroquinate hydro-lyase (EC 4.2.1.10), encoded by peg_384.

Genes: peg_1, peg_3, peg_2, peg_272, peg_271, peg_468, peg_514, peg_377, peg_384, peg_513, GAP, peg_301, peg_98, peg_270, peg_269, peg_124

Subsystem: Phenylalanine, tyrosine and tryptophan biosynthesis